EMBL GEMs Akkermansia muciniphila ATCC BAA 835: Energy Metabolism
Organism: Akkermansia muciniphila ATCC BAA 835
3 reactions and 2 genes.
The model file names no subsystems; reactions are grouped by the subsystem or pathway that their identifiers have in BiGG, VMH, KEGG or MetaCyc, so a group may be only a fragment of its pathway.

1. Quinon:iron(III) oxidoreductase (FERIRDe)
   2 Fe3+ [extracellular space] + Ubiquinol [cytosol] => 2 Fe2+ [extracellular space] + 2 H+ [extracellular space] + Ubiquinone [cytosol]

2. Ferredoxin NADPH linked hydrogenase (HYDFDN2r)
   2 H2 + NADP+ + Ferredoxin (oxidized form 4:2) <=> 3 H+ + NADPH + Ferredoxin (reduced form 4:2)  (cytosol)

3. NADH dehydrogenase (NADHDH)
   3 H+ [cytosol] + NADH [cytosol] + Ubiquinone [cytosol] => NAD+ [cytosol] + 2 H+ [extracellular space] + Ubiquinol [cytosol]
   Genes: nuoF [WP_012420647_1] or GOZ73_RS09050 [WP_012420648_1]

Genes: nuoF, GOZ73_RS09050